Fatty Acid Metabolism in Caulobacter crescentus NA1000
Subsystem of EMBL GEMs Caulobacter crescentus NA1000, a genome-scale metabolic model of Caulobacter crescentus NA1000. It holds 3 reactions and 1 gene.
The model file names no subsystems; reactions are grouped by the subsystem or pathway that their identifiers have in BiGG, VMH, KEGG or MetaCyc, so a group may be only a fragment of its pathway.

1. PLCD
   H2O + Phosphatidyl 1D myo inositol → 1,2-Diacyl-sn-glycerol (dihexadecanoyl, n-C16:0) + H+ + 1D-myo-Inositol 1-phosphate  (cytosol)
   Genes: CCNA_03126 [YP_002518499_1]

2. PLIPA1E160, EC 3.1.1.32
   H2O + Phosphatidylethanolamine (dihexadecanoyl, n-C16:0) → 2-Acyl-sn-glycero-3-phosphoethanolamine (n-C16:0) + H+ + Hexadecanoate (n-C16:0)  (cytosol)

3. PLIPA1E180, EC 3.1.1.32
   H2O + Phosphatidylethanolamine (dioctadecanoyl, n-C18:0) → 2-Acyl-sn-glycero-3-phosphoethanolamine (n-C18:0) + H+ + Octadecanoate (n-C18:0)  (cytosol)